One subsystem of N2E2_metabolic_model_Dmed_v2_KBase_model (oerbilgin/sandbox), a genome-scale metabolic model of an organism or community that the file does not name: 7 reactions and 13 genes.
The model file names no subsystems; reactions are grouped by the subsystem or pathway that their identifiers have in BiGG, VMH, KEGG or MetaCyc, so a group may be only a fragment of its pathway.

1. nitrous oxide NAD oxidoreductase, EC 1.7.1.14
   NADH + H+ + 2 NO <=> H2O + NAD + Nitrous oxide  (cytosol_0)
   Genes: ((N2E2_annotated_genome.CDS.7987)) or ((N2E2_annotated_genome.CDS.7988))

2. carbonate hydro lyase carbon dioxide forming, EC 4.2.1.1
   H+ + H2CO3 <=> H2O + CO2  (cytosol_0)
   Genes: N2E2_annotated_genome.CDS.8217 or N2E2_annotated_genome.CDS.5866 or N2E2_annotated_genome.CDS.10180 or N2E2_annotated_genome.CDS.7658

3. nitric oxide ferricytochrome c oxidoreductase, EC 1.7.2.1
   H2O + Cytochrome c3+ + NO <=> 2 H+ + Nitrite + Cytochrome c2+  (cytosol_0)
   Genes: N2E2_annotated_genome.CDS.7982

4. ammonium-hydroxide:NADP+ oxidoreductase, EC 1.6.6.-, 1.7.1.15, 1.7.1.4
   3 NADH + 5 H+ + Nitrite => 2 H2O + 3 NAD + NH3  (cytosol_0)
   Genes: (N2E2_annotated_genome.CDS.9791 or N2E2_annotated_genome.CDS.8421) and (N2E2_annotated_genome.CDS.9792 or N2E2_annotated_genome.CDS.8422) and (N2E2_annotated_genome.CDS.9793)

5. Nitrite reductase NADPH, EC 1.7.1.4
   3 NADPH + 5 H+ + Nitrite => 2 H2O + 3 NADP + NH3  (cytosol_0)
   Genes: ((N2E2_annotated_genome.CDS.8421 or N2E2_annotated_genome.CDS.9791)) or ((N2E2_annotated_genome.CDS.9792 or N2E2_annotated_genome.CDS.8422))

6. Cyanate C-N-lyase, EC 4.2.1.104
   H+ + H2CO3 + Cyanate <=> CO2 + Carbamate  (cytosol_0)
   Genes: N2E2_annotated_genome.CDS.7659

7. carbamate hydro-lyase, EC 3.5.1.110, 4.2.1.104
   2 H+ + Carbamate <=> CO2 + NH3  (cytosol_0)
   Genes: N2E2_annotated_genome.CDS.7659

Genes: N2E2_annotated_genome.CDS.7987, N2E2_annotated_genome.CDS.7988, N2E2_annotated_genome.CDS.9791, N2E2_annotated_genome.CDS.8421, N2E2_annotated_genome.CDS.9792, N2E2_annotated_genome.CDS.8422, N2E2_annotated_genome.CDS.9793, N2E2_annotated_genome.CDS.7659, N2E2_annotated_genome.CDS.8217, N2E2_annotated_genome.CDS.5866, N2E2_annotated_genome.CDS.10180, N2E2_annotated_genome.CDS.7658, N2E2_annotated_genome.CDS.7982

Subsystem: Nitrogen metabolism